Propanoate metabolism in Enterococcus faecalis Merz204
Subsystem of AGORA2 Enterococcus faecalis Merz204, a genome-scale metabolic model of Enterococcus faecalis Merz204, version 2.01. It holds 4 reactions and 4 genes.

reaction | equation | compartment | EC | gene rule | PMID
AACOAT: Acetoacetyl Coenzyme A:Acetate Coa-Transferase | Acetoacetate + ATP + CoA -> Acetoacetyl-CoA + AMP + Diphosphate | cytosol | 6.2.1.16 | WU7_RS05485 and unknown gene | -
OBTFL: 2-Oxobutanoate formate lyase | 2-Oxobutanoate + CoA -> Formate + Propanoyl-CoA | cytosol | 2.3.1.54 | WU7_RS11150 | -
PTA2: Phosphate acetyltransferase | phosphate + Propanoyl-CoA -> CoA + Propanoyl phosphate | cytosol | 2.3.1.8 | WU7_RS08115 | -
PPAKr: Propionate kinase | ADP + Propanoyl phosphate <-> ATP + Propionate | cytosol | 2.7.2.1 | WU7_RS12670 | -